One subsystem of AGORA 1.03 Capnocytophaga granulosa ATCC 51502, a genome-scale metabolic model of Capnocytophaga granulosa ATCC 51502: 7 reactions and 7 genes.

reaction | equation | compartment | EC | gene rule | PMID
D-Fructose 1-Phosphate D-Glyceraldehyde-3-Phosphate-Lyase | D-Fructose 1-phosphate <-> Dihydroxyacetone phosphate + D-Glyceraldehyde | cytosol | 4.1.2.13 | g.32240.CDS.63 | -
Mannose-1-Phosphate Guanylyltransferase (GDP) | GDP + H+ + D-Mannose 1-phosphate -> GDP-alpha-D-mannose(2-) + phosphate | cytosol | 2.7.7.22 | g.32240.CDS.131 or g.32240.CDS.131 | -
Phosphomannomutase | D-Mannose 1-phosphate <-> D-Mannose 6-phosphate | cytosol | 5.4.2.8 | g.32240.CDS.10 | -
Mannose-6-Phosphate Isomerase | D-Mannose 6-phosphate <-> D-Fructose 6-phosphate | cytosol | 5.3.1.8 | g.32240.CDS.223 | -
UTP:D-Fructose-6-Phosphate 1-Phosphotransferase | D-Fructose 6-phosphate + UTP -> D-Fructose 1,6-bisphosphate + H+ + UDP | cytosol | - | g.32240.CDS.245 | -
xylose isomerase | D-glucose <-> D-Fructose | cytosol | 5.3.1.5 | g.32240.CDS.1278 | -
Hexokinase (D-Fructose:ATP) | ATP + D-Fructose -> ADP + D-Fructose 6-phosphate + H+ | cytosol | 2.7.1.1, 2.7.1.4 | g.32240.CDS.2047 | -

Genes: g.32240.CDS.63, g.32240.CDS.2047, g.32240.CDS.131, g.32240.CDS.223, g.32240.CDS.10, g.32240.CDS.1278, g.32240.CDS.245

Subsystem: Fructose and mannose metabolism